Lysine in an organism or community that the file does not name
Subsystem of flattened_model_test (manuelgloeckler/ncmw), a genome-scale metabolic model of an organism or community that the file does not name. It holds 14 reactions and 15 genes.

1. dihydrodipicolinate synthase, EC 4.3.3.7
   Pyruvate_C3H4O3 + L-Aspartate 4-semialdehyde_C4H7NO3 -> H+ + 2 H2O_H2O + 2,3-Dihydrodipicolinate_C7H7NO4  (cytosol)
   Genes: FAEPRAA2165_02313

2. dihydrodipicolinate reductase (NADPH), EC 1.3.1.26
   H+ + NADPH_C21H30N7O17P3 + 2,3-Dihydrodipicolinate_C7H7NO4 -> NADP+_C21H28N7O17P3 + 2,3,4,5-Tetrahydrodipicolinate_C7H9NO4  (cytosol)
   Genes: FAEPRAA2165_02312

3. LL-diaminopimelate aminotransferase, EC 2.6.1.83
   2-Oxoglutarate_C5H6O5 + LL-2,6-Diaminoheptanedioate_C7H14N2O4 <-> H+ + H2O_H2O + L-Glutamate_C5H9NO4 + 2,3,4,5-Tetrahydrodipicolinate_C7H9NO4  (cytosol)
   Genes: FAEPRAA2165_01392

4. succinyldiaminopimelate transaminase, EC 2.6.1.17
   2-Oxoglutarate_C5H6O5 + N-Succinyl-LL-2,6-diaminoheptanedioate_C11H18N2O7 <-> L-Glutamate_C5H9NO4 + N-Succinyl-2-L-amino-6-oxoheptanedioate_C11H15NO8  (cytosol)
   Genes: FAEPRAA2165_00164

5. succinyl-diaminopimelate desuccinylase, EC 3.5.1.18
   H2O_H2O + N-Succinyl-LL-2,6-diaminoheptanedioate_C11H18N2O7 -> Succinate_C4H6O4 + LL-2,6-Diaminoheptanedioate_C7H14N2O4  (cytosol)
   Genes: FAEPRAA2165_00044 and FAEPRAA2165_00338

6. diaminopimelate epimerase, EC 5.1.1.7
   LL-2,6-Diaminoheptanedioate_C7H14N2O4 <-> meso-2,6-Diaminoheptanedioate_C7H14N2O4  (cytosol)
   Genes: FAEPRAA2165_01393

7. diaminopimelate decarboxylase, EC 4.1.1.20
   H+ + meso-2,6-Diaminoheptanedioate_C7H14N2O4 -> CO2_CO2 + L-Lysine_C6H14N2O2  (cytosol)
   Genes: FAEPRAA2165_02177

8. saccharopine dehydrogenase (NAD+, L-lysine forming), EC 1.5.1.7
   H2O_H2O + NAD+_C21H27N7O14P2 + L-Saccharopine_C11H20N2O6 <-> H+ + NADH_C21H29N7O14P2 + 2-Oxoglutarate_C5H6O5 + L-Lysine_C6H14N2O2  (cytosol)
   Genes: FAEPRAA2165_01729

9. dihydrodipicolinate synthase, EC 4.3.3.7
   Pyruvate_C3H4O3 + L-Aspartate 4-semialdehyde_C4H7NO3 -> H+ + 2 H2O_H2O + 2,3-Dihydrodipicolinate_C7H7NO4  (cytosol)
   Genes: BIFADO_01785

10. dihydrodipicolinate reductase (NADPH), EC 1.3.1.26
   H+ + NADPH_C21H30N7O17P3 + 2,3-Dihydrodipicolinate_C7H7NO4 -> NADP+_C21H28N7O17P3 + 2,3,4,5-Tetrahydrodipicolinate_C7H9NO4  (cytosol)
   Genes: BIFADO_01791

11. tetrahydrodipicolinate succinylase, EC 2.3.1.117
   H2O_H2O + Succinyl-CoA_C25H40N7O19P3S + 2,3,4,5-Tetrahydrodipicolinate_C7H9NO4 -> Coenzyme A_C21H36N7O16P3S + N-Succinyl-2-L-amino-6-oxoheptanedioate_C11H15NO8  (cytosol)
   Genes: BIFADO_00742

12. succinyl-diaminopimelate desuccinylase, EC 3.5.1.18
   H2O_H2O + N-Succinyl-LL-2,6-diaminoheptanedioate_C11H18N2O7 -> Succinate_C4H6O4 + LL-2,6-Diaminoheptanedioate_C7H14N2O4  (cytosol)
   Genes: BIFADO_00468

13. diaminopimelate epimerase, EC 5.1.1.7
   LL-2,6-Diaminoheptanedioate_C7H14N2O4 <-> meso-2,6-Diaminoheptanedioate_C7H14N2O4  (cytosol)
   Genes: BIFADO_02304

14. diaminopimelate decarboxylase, EC 4.1.1.20
   H+ + meso-2,6-Diaminoheptanedioate_C7H14N2O4 -> CO2_CO2 + L-Lysine_C6H14N2O2  (cytosol)
   Genes: BIFADO_01587

Genes: FAEPRAA2165_02177, FAEPRAA2165_01393, FAEPRAA2165_00044, FAEPRAA2165_00338, FAEPRAA2165_00164, FAEPRAA2165_02312, FAEPRAA2165_02313, FAEPRAA2165_01392, FAEPRAA2165_01729, BIFADO_01587, BIFADO_02304, BIFADO_00468, BIFADO_00742, BIFADO_01791, BIFADO_01785